Terpenoid backbone biosynthesis in an organism or community that the file does not name
Subsystem of 24_shewanella_putrefaciens_gca_900457045 (hariszaf/metabolic_toy_model), a genome-scale metabolic model of an organism or community that the file does not name. It holds 8 reactions and 7 genes.
The model file names no subsystems; reactions are grouped by the subsystem or pathway that their identifiers have in BiGG, VMH, KEGG or MetaCyc, so a group may be only a fragment of its pathway.

1. 1-Deoxy-D-xylulose-5-phosphate isomeroreductase, EC 1.1.1.267
   NADP + 2-C-methyl-D-erythritol4-phosphate ⇌ NADPH + H+ + 1-deoxy-D-xylulose5-phosphate  (cytosol)
   Genes: ENSB:zT3EhKep-o_5LD_

2. 1-hydroxy-2-methyl-2-(E)-butenyl 4-diphosphate reductase (dmpp), EC 1.17.1.2
   NADH + H+ + 1-Hydroxy-2-methyl-2-butenyl 4-diphosphate → H2O + NAD + DMAPP  (cytosol)
   Genes: ENSB:2Hd0H18PTQkI5jz

3. CTP: 2-C-Methyl-D-erythritol 4-phosphate cytidylyltransferase, EC 2.7.7.60
   CTP + 2-C-methyl-D-erythritol4-phosphate → PPi + 4--cytidine5-diphospho-2-C-methyl-D-erythritol  (cytosol)
   Genes: ENSB:qgbRYAhptkmCbFR

4. ATP:4-(Cytidine 5'-diphospho)-2-C-methyl-D-erythritol 2-phosphotransferase, EC 2.7.1.148
   ATP + 4--cytidine5-diphospho-2-C-methyl-D-erythritol → ADP + H+ + 2-phospho-4--cytidine5-diphospho-2-C-methyl-D-erythritol  (cytosol)
   Genes: ENSB:4u07cfbhniQFUDi

5. 2-Phospho-4-(cytidine 5'-diphospho)-2-C-methyl-D-erythritol CMP-lyase (cyclizing), EC 4.6.1.12
   2-phospho-4--cytidine5-diphospho-2-C-methyl-D-erythritol ⇌ CMP + 2-C-methyl-D-erythritol2-4-cyclodiphosphate  (cytosol)
   Genes: ENSB:5n_p0e33dO3ltw-

6. isopentenyl-diphosphate:NAD(P)+ oxidoreductase, EC 1.17.1.2
   NADPH + H+ + 1-Hydroxy-2-methyl-2-butenyl 4-diphosphate → H2O + NADP + Isopentenyldiphosphate  (cytosol)
   Genes: ENSB:2Hd0H18PTQkI5jz

7. Geranyl-diphosphate:isopentenyl-diphosphate geranyltrans-transferase, EC 2.5.1.10
   Isopentenyldiphosphate + Geranyldiphosphate → PPi + H+ + Farnesyldiphosphate  (cytosol)
   Genes: ENSB:5ermRCWwXQPNUoa

8. (2E,6E)-farnesyl-diphosphate:isopentenyl-diphosphate farnesyltranstransferase (adding 5 isopentenyl units), EC 2.5.1.90
   5 Isopentenyldiphosphate + Farnesyldiphosphate → 5 PPi + 5 H+ + Farnesylfarnesylgeraniol  (cytosol)
   Genes: ENSB:ugFh_xC1jkV4mLq

Genes: ENSB:zT3EhKep-o_5LD_, ENSB:5n_p0e33dO3ltw-, ENSB:4u07cfbhniQFUDi, ENSB:2Hd0H18PTQkI5jz, ENSB:qgbRYAhptkmCbFR, ENSB:5ermRCWwXQPNUoa, ENSB:ugFh_xC1jkV4mLq